Glutamate metabolism in an organism or community that the file does not name
Subsystem of P3_A8 (Mvgnu/glyclact), a genome-scale metabolic model of an organism or community that the file does not name. It holds 7 reactions and 11 genes.
The model file names no subsystems; reactions are grouped by the subsystem or pathway that their identifiers have in BiGG, VMH, KEGG or MetaCyc, so a group may be only a fragment of its pathway.

reaction | equation | compartment | EC | gene rule | PMID
Glutaminase | L-Glutamine + H2O → L-Glutamate + Ammonium | periplasm | 1.4.1.13, 1.4.7.1, 3.5.1.2, 3.5.1.38, 4.3.3.6, 6.3.4.2, 6.3.5.2, 6.3.5.4, 6.3.5.5 | LAMEPOGC_00505 | -
UDP N acetylglucosamine diphosphorylase | N-Acetyl-D-glucosamine 1-phosphate + H+ + UTP ⇌ Diphosphate + UDP-N-acetyl-D-galactosamine | cytosol | 2.7.7.23 | LAMEPOGC_05739 | -
Glutamine synthetase | ATP + L-Glutamate + Ammonium → ADP + L-Glutamine + H+ + Phosphate | cytosol | 6.3.1.2 | LAMEPOGC_00307 or LAMEPOGC_00984 | -
Glutaminase | L-Glutamine + H2O → L-Glutamate + Ammonium | cytosol | 1.4.1.13, 1.4.7.1, 3.5.1.2, 3.5.1.38, 4.3.3.6, 6.3.4.2, 6.3.5.2, 6.3.5.4, 6.3.5.5 | LAMEPOGC_02594 or (LAMEPOGC_02175 and LAMEPOGC_05935) | -
Glutamate dehydrogenase (NADP) | L-Glutamate + H2O + NADP+ ⇌ 2-Oxoglutarate + H+ + NADPH + Ammonium | cytosol | 1.4.1.13, 1.4.1.3, 1.4.1.4 | LAMEPOGC_04010 | -
Glutamate synthase  NADH2 | 2-Oxoglutarate + L-Glutamine + H+ + NADH → 2 L-Glutamate + NAD+ | cytosol | 1.4.1.14 | LAMEPOGC_01039 and LAMEPOGC_01732 | -
Glutamate synthase (NADPH) | 2-Oxoglutarate + L-Glutamine + H+ + NADPH → 2 L-Glutamate + NADP+ | cytosol | 1.4.1.13 | LAMEPOGC_03776 or (LAMEPOGC_01039 and LAMEPOGC_01732) | -